CoA synthesis in Staphylococcus aureus subsp aureus VRS11a
Subsystem of AGORA2 Staphylococcus aureus subsp aureus VRS11a, a genome-scale metabolic model of Staphylococcus aureus subsp aureus VRS11a, version 2.01. It holds 11 reactions and 10 genes.

reaction | equation | compartment | EC | gene rule | PMID
ACPS1: acyl-carrier protein synthase | apoprotein + CoA -> acyl carrier protein + H+ + adenosine 3,5-bismonophosphate(4-) | cytosol | 2.7.8.7 | MQU_RS15590 | -
MOHMT: 3-methyl-2-oxobutanoate hydroxymethyltransferase | 3-methyl-2-oxobutanoate + H2O + 5,10-Methylenetetrahydrofolate -> 2-Dehydropantoate + 5,6,7,8-Tetrahydrofolate | cytosol | 2.1.2.11 | 1116224.3.2515.peg | -
DPR: 2-dehydropantoate 2-reductase | 2-Dehydropantoate + H+ + NADPH -> NADP+ + (R)-Pantoate | cytosol | 1.1.1.169 | 1116224.3.2361.peg or 1116224.3.2516.peg | -
PANTS: pantothenate synthase | beta-alanine + ATP + (R)-Pantoate -> AMP + H+ + (R)-Pantothenate + Diphosphate | cytosol | 6.3.2.1 | 1116224.3.2514.peg | -
PNTK: Pantothenate Kinase | ATP + (R)-Pantothenate -> D-4-Phosphopantothenate + ADP + H+ | cytosol | 2.7.1.33 | 1116224.3.2053_8.peg | -
PPNCL3: Phosphopantothenate-Cysteine Ligase | D-4-Phosphopantothenate + ATP + L-cysteine -> N-((R)-4-Phosphopantothenoyl)-L-cysteine + AMP + H+ + Diphosphate | cytosol | 6.3.2.-, 6.3.2.5 | MQU_RS11310 | -
PPCDC: Phosphopantothenoylcysteine Decarboxylase | N-((R)-4-Phosphopantothenoyl)-L-cysteine + H+ -> CO2 + Pantetheine 4-phosphate | cytosol | 4.1.1.36 | 1116224.3.1160.peg | -
PTPAT: Phosphopantetheine Adenylyltransferase (Ec 2.7.7.3) | ATP + H+ + Pantetheine 4-phosphate -> Dephospho-CoA + Diphosphate | cytosol | - | 1116224.3.1070_15.peg | -
DPCOAK: Dephospho Coenzyme A Kinase | ATP + Dephospho-CoA -> ADP + CoA + H+ | cytosol | 2.7.1.24 | 1116224.3.1635_12.peg | -
r0578: ATP:Pantothenate 4-Phosphotransferase | ATP + pantetheine <-> ADP + H+ + Pantetheine 4-phosphate | cytosol | 2.7.1.33 | 1116224.3.2053_8.peg | -
r0671: (R)-4-Phosphopantothenate:L-Cysteine Ligase Ec:6.3.2.5 | D-4-Phosphopantothenate + CTP + L-cysteine -> N-((R)-4-Phosphopantothenoyl)-L-cysteine + CMP + H+ + Diphosphate | cytosol | 6.3.2.5 | 1116224.3.1160.peg | -